AGORA2 Escherichia coli H299: Bile acid metabolism
Organism: Escherichia coli H299
6 reactions and 2 genes.

1. 7-alpha-hydroxysteroid dehydrogenase
   Cholate + NAD+ <=> 3alpha,12alpha-Dihydroxy-7-oxo-5beta-cholanate + H+ + NADH  (cytosol)

2. 7-alpha hydroxysteroid dehydrogenase, NAD+ dependent, cholate specific, periplasmatic
   Cholate [periplasm] + NAD+ [cytosol] <=> 3alpha,12alpha-Dihydroxy-7-oxo-5beta-cholanate [periplasm] + H+ [cytosol] + NADH [cytosol]

3. 7-alpha hydroxysteroid dehydrogenase, NAD+ dependent, chenodeoxycholate specific, periplasmatic
   chenodeoxycholate [periplasm] + NAD+ [cytosol] <=> 7-Dehydrochenodeoxycholate [periplasm] + H+ [cytosol] + NADH [cytosol]

4. Glycodeoxycholate hydrolysis by bile salt hydrolase (EC 3.5.1.24), periplasmatic
   Glycodeoxycholic Acid + H2O => deoxycholic acid + Glycine + H+  (periplasm)

5. rxn03289
   3alpha,7alpha,12alpha,24-Tetrahydroxy-5beta-cholestanoyl-CoA + NAD+ <=> 3alpha,7alpha,12alpha-trihydroxy-24-oxo-5beta-cholestan-26-oyl-CoA(4-) + H+ + NADH  (cytosol)
   Genes: ECOG_RS09650 or ECOG_RS02055

6. Taurodeoxycholate hydrolysis by bile salt hydrolase (EC 3.5.1.24), periplasmatic
   H2O + Taurodeoxycholic acid => deoxycholic acid + Taurine  (periplasm)